735.10 (emmamglass/ProbioticsAndWomensHealth): Lysine biosynthesis
Organism: Pseudohaemophilus parahaemolyticus
9 reactions and 12 genes.
The model file names no subsystems; reactions are grouped by the subsystem or pathway that their identifiers have in BiGG, VMH, KEGG or MetaCyc, so a group may be only a fragment of its pathway.
Identifiers like hpaa:E5Q53_00545 are KEGG genes, often of other species, which seem to stand in for this genome's matching genes.

1. (S)-2,3,4,5-tetrahydropyridine-2,6-dicarboxylate:NAD(P)+ oxidoreductase, EC 1.3.1.26
   tetrahydrodipicolinate + NAD <-> Dihydrodipicolinate + NADH + H+  (cytosol)
   Genes: hpaa:E5Q53_00545

2. (S)-2,3,4,5-tetrahydropyridine-2,6-dicarboxylate:NAD(P)+ oxidoreductase, EC 1.3.1.26
   NADP + tetrahydrodipicolinate <-> NADPH + H+ + Dihydrodipicolinate  (cytosol)
   Genes: hpaa:E5Q53_00545

3. Succinyl-Coa:2,3,4,5-Tetrahydropyridine-2,6-Dicarboxylate N-Succinyltransferase, EC 2.3.1.117
   H2O + Succinyl-CoA + tetrahydrodipicolinate <-> N-Succinyl-L-2-amino-6-oxopimelate + CoA  (cytosol)
   Genes: sper:EW093_11820 or hpaa:E5Q53_06100

4. N-Succinyl-L-2,6-Diaminoheptanedioate:2-Oxoglutarate Amino-Transferase, EC 2.6.1.17
   2-Oxoglutarate + N-Succinyl-L-2,6-diaminopimelate <-> L-Glutamate + N-Succinyl-L-2-amino-6-oxopimelate  (cytosol)
   Genes: hpaa:E5Q53_08915

5. N-Succinyl-LL-2,6-diaminoheptanedioate amidohydrolase, EC 3.5.1.18
   N-Succinyl-L-2,6-diaminopimelate + H2O <-> LL-2,6-Diaminopimelate + Succinate  (cytosol)
   Genes: hpaa:E5Q53_06605

6. DAPE, EC 5.1.1.7
   LL-2,6-Diaminopimelate <-> meso-2,6-Diaminopimelate  (cytosol)
   Genes: hpaa:E5Q53_05340

7. Udp-N-Acetylmuramoyl-L-Alanyl-D-Glutamate:(L)-Meso-2,6-Diaminoheptanedioate Gamma-Ligase (Adp-Forming), EC 6.3.2.13
   meso-2,6-Diaminopimelate + ATP + UDP-N-acetylmuramoyl-L-alanyl-D-glutamate -> UDP-N-acetylmuramoyl-L-alanyl-D-gamma-glutamyl-meso-2-6-diaminopimelate + ADP + Phosphate + H+  (cytosol)
   Genes: hpaa:E5Q53_04445

8. UDP-N-acetylmuramoyl-L-alanyl-D-glutamyl-meso-2,6-diaminopimeloyl-D-alanyl-D-alanine synthetase, EC 6.3.2.10, 6.3.2.15
   Ala-Ala + UDP-N-acetylmuramoyl-L-alanyl-D-gamma-glutamyl-meso-2-6-diaminopimelate + ATP <-> UDP-N-acetylmuramoyl-L-alanyl-D-glutamyl-6-carboxy-L-lysyl-D-alanyl- D-alanine + ADP + Phosphate + H+  (cytosol)
   Genes: hpaa:E5Q53_04435 or thu:AC731_011185 or hmo:HM1_1592 or halk:CUU95_12670

9. DAP-decarboxylase, EC 4.1.1.20
   H+ + meso-2,6-Diaminopimelate -> CO2 + L-Lysine  (cytosol)
   Genes: hpaa:E5Q53_05225